One subsystem of GSMM_BcATCC14579_C6 (alexjouvett/GSMM_BcATCC14579_C6), a genome-scale metabolic model of an organism or community that the file does not name: 8 reactions and 5 genes.
The model file names no subsystems; reactions are grouped by the subsystem or pathway that their identifiers have in BiGG, VMH, KEGG or MetaCyc, so a group may be only a fragment of its pathway.

1. Lipoteichoic acid synthesis  n24   linked  glucose substituted
   2400 UDPglucose + 2400 CDPglycerol + Diglucosyl 1 2 diacylglycerol → 2400 CMP + 4800 H+ + 2400 UDP + Lipoteichoic acid n24 linked glucose substituted  (cytosol)

2. Lipoteichoic acid synthesis  n24   linked  N acetylglucosamine substituted
   2400 UDP-N-acetyl-D-glucosamine + 2400 CDPglycerol + Diglucosyl 1 2 diacylglycerol → 2400 CMP + 4800 H+ + 2400 UDP + Lipoteichoic acid n24 linked N acetyl D glucosamine  (cytosol)

3. Lipoteichoic acid synthesis  n24   unliked  D alanine substituted
   2400 D-Alanine + 2400 ATP + 2400 H2O + 2400 CDPglycerol + Diglucosyl 1 2 diacylglycerol → 2400 AMP + 2400 CMP + 4800 H+ + 2400 Diphosphate + Lipoteichoic acid n24 linked D alanine substituted  (cytosol)
   Genes: G_WP_000127959_1 and G_WP_000770505_1 and G_WP_001030273_1

4. Lipoteichoic acid synthesis  n24   linked  unsubstituted
   2400 CDPglycerol + Diglucosyl 1 2 diacylglycerol → 2400 CMP + 2400 H+ + Lipoteichoic acid n24 linked unsubstituted  (cytosol)

5. Peptidoglycan subunit synthesis
   Undecaprenyl-diphospho-N-acetylmuramoyl-(N-acetylglucosamine)-L-ala-D-glu-meso-2,6-diaminopimeloyl-D-ala-D-ala → H+ + Undecaprenyl diphosphate + Peptidoglycan subunit of Bacillus subtilis  (cytosol)

6. Glycerol teichoic acid  n45   unlinked  unsubstituted
   UDP-N-acetyl-D-glucosamine + UDP-N-acetyl-D-mannosamine + 45 CDPglycerol → 45 CMP + 46 H+ + UDP + UMP + Glycerol teichoic acid n45 unlinked unsubstituted  (cytosol)
   Genes: G_WP_000290748_1 and G_WP_000378318_1

7. Glycerol teichoic acid  n45   unlinked  D ala substituted
   45 D-Alanine + 45 ATP + 45 H2O + UDP-N-acetyl-D-glucosamine + UDP-N-acetyl-D-mannosamine + 45 CDPglycerol → 45 AMP + 45 CMP + 91 H+ + 45 Diphosphate + UDP + UMP + Glycerol teichoic acid n45 unlinked D ala substituted  (cytosol)
   Genes: G_WP_000127959_1 and G_WP_000290748_1 and G_WP_000378318_1 and G_WP_000770505_1 and G_WP_001030273_1

8. Glycerol teichoic acid  n45   unlinked  glucose substituted
   H2O + UDP-N-acetyl-D-glucosamine + UDP-N-acetyl-D-mannosamine + 45 UDPglucose + 45 CDPglycerol → 45 CMP + 91 H+ + 46 UDP + UMP + Glycerol teichoic acid n45 unlinked glucose substituted  (cytosol)
   Genes: G_WP_000290748_1 and G_WP_000378318_1

Subsystem: Cell wall